"'Nostoc azollae' 0708" (bernardnguyen/RetSynth): Phenylalanine, tyrosine and tryptophan biosynthesis
Organism: 'Nostoc azollae' 0708
17 reactions and 19 genes.
The model file names no subsystems; reactions are grouped by the subsystem or pathway that their identifiers have in BiGG, VMH, KEGG or MetaCyc, so a group may be only a fragment of its pathway.

1. L-arogenate:NADP+ oxidoreductase, EC 1.3.1.78, 1.3.1.79
   NADP + Pretyrosine => NADPH + CO2 + L-Tyrosine  (cytosol)
   Genes: 551115_._6_._peg_._5072

2. ATP:shikimate 3-phosphotransferase, EC 2.7.1.71
   ATP + Shikimate <=> ADP + H+ + 3-phosphoshikimate  (cytosol)
   Genes: 551115_._6_._peg_._2467

3. Shikimate:NADP+ 3-oxidoreductase, EC 1.1.1.25, 1.1.1.282
   NADP + Shikimate <=> NADPH + H+ + 3-Dehydroshikimate  (cytosol)
   Genes: 551115_._6_._peg_._1579

4. 5-O-(1-Carboxyvinyl)-3-phosphoshikimate phosphate-lyase (chorismate-forming), EC 4.2.3.5
   5-O--1-Carboxyvinyl-3-phosphoshikimate => Phosphate + Chorismate  (cytosol)
   Genes: 551115_._6_._peg_._1126

5. Chorismate pyruvate-lyase (amino-accepting), EC 4.1.3.27
   L-Glutamine + Chorismate => Pyruvate + L-Glutamate + H+ + Anthranilate  (cytosol)
   Genes: 551115_._6_._peg_._4705 and 551115_._6_._peg_._6506

6. N-(5-Phospho-D-ribosyl)anthranilate:pyrophosphate phosphoribosyl-transferase, EC 2.4.2.18
   Anthranilate + PRPP => PPi + H+ + N-5-phosphoribosyl-anthranilate  (cytosol)
   Genes: 551115_._6_._peg_._3030

7. N-(5-Phospho-beta-D-ribosyl)anthranilate ketol-isomerase, EC 5.3.1.24
   N-5-phosphoribosyl-anthranilate <=> 1-(2-carboxyphenylamino)-1-deoxyribulose 5-phosphate  (cytosol)
   Genes: 551115_._6_._peg_._4419

8. 1-(2-Carboxyphenylamino)-1-deoxy-D-ribulose-5-phosphate carboxy-lyase(cyclizing), EC 4.1.1.48
   H+ + 1-(2-carboxyphenylamino)-1-deoxyribulose 5-phosphate => H2O + CO2 + Indoleglycerol phosphate  (cytosol)
   Genes: 551115_._6_._peg_._128 or 551115_._6_._peg_._4959

9. (1S,2R)-1-C-(indol-3-yl)glycerol 3-phosphate D-glyceraldehyde-3-phosphate-lyase, EC 4.1.2.8, 4.2.1.20
   Indoleglycerol phosphate <=> Glyceraldehyde3-phosphate + indol  (cytosol)
   Genes: (551115_._6_._peg_._3353 and 551115_._6_._peg_._6434) or 551115_._6_._peg_._5938

10. L-serine hydro-lyase (adding indole; L-tryptophan-forming), EC 4.2.1.122, 4.2.1.20
   L-Serine + indol => H2O + L-Tryptophan  (cytosol)
   Genes: (551115_._6_._peg_._3353 and 551115_._6_._peg_._6434) or 551115_._6_._peg_._5938

11. Chorismate pyruvatemutase, EC 5.4.99.5
   Chorismate => Prephenate  (cytosol)
   Genes: 551115_._6_._peg_._2990

12. prephenate hydro-lyase (decarboxylating; phenylpyruvate-forming), EC 4.2.1.51, 4.2.1.91
   H+ + Prephenate => H2O + CO2 + Phenylpyruvate  (cytosol)
   Genes: 551115_._6_._peg_._910

13. chorismate pyruvate-lyase (amino-accepting; anthranilate-forming), EC 4.1.3.27
   NH3 + Chorismate => H2O + Pyruvate + H+ + Anthranilate  (cytosol)
   Genes: 551115_._6_._peg_._4705 and 551115_._6_._peg_._6506

14. Phosphoenolpyruvate:D-erythrose-4-phosphate C-(1-carboxyvinyl)transferase (phosphate hydrolysing, 2-carboxy-2-oxoethyl-forming), EC 2.5.1.54, 4.1.2.15
   H2O + Phosphoenolpyruvate + D-Erythrose4-phosphate => Phosphate + DAHP  (cytosol)
   Genes: 551115_._6_._peg_._5078 and 551115_._6_._peg_._671

15. 2-Dehydro-3-deoxy-D-arabino-heptonate 7-phosphate phosphate-lyase (cyclyzing), EC 4.2.3.4
   DAHP => Phosphate + 5-Dehydroquinate  (cytosol)
   Genes: 551115_._6_._peg_._6761

16. 3-Dehydroquinate hydro-lyase, EC 4.2.1.10
   5-Dehydroquinate => H2O + 3-Dehydroshikimate  (cytosol)
   Genes: 551115_._6_._peg_._2902

17. L-arogenate:NAD+ oxidoreductase, EC 1.3.1.43, 1.3.1.79
   NAD + Pretyrosine => NADH + CO2 + L-Tyrosine  (cytosol)
   Genes: 551115_._6_._peg_._5072